alpha-Linolenic acid metabolism in Ligilactobacillus salivarius
Subsystem of Lactobacillus salivarius strain DSM 20554 (Tjmoutinho/Lactobacillus), a genome-scale metabolic model of Ligilactobacillus salivarius. It holds 3 reactions and 1 gene.
The model file names no subsystems; reactions are grouped by the subsystem or pathway that their identifiers have in BiGG, VMH, KEGG or MetaCyc, so a group may be only a fragment of its pathway.

1. rxn07680 (rxn07680_c), EC 1.1.1.211, 1.1.1.35
   NAD + 3-Hydroxy-OPC8-CoA <-> NADH + H+ + 3-Oxo-OPC8-CoA  (cytosol)
   Genes: 1624__SBML_DOT:SBML_DOT__peg_._752

2. rxn07688 (rxn07688_c), EC 1.1.1.211, 1.1.1.35
   NAD + 3-Hydroxy-OPC4-CoA <-> NADH + H+ + 3-Oxo-OPC4-CoA  (cytosol)
   Genes: 1624__SBML_DOT:SBML_DOT__peg_._752

3. rxn07684 (rxn07684_c), EC 1.1.1.211, 1.1.1.35
   NAD + 3-Hydroxy-OPC6-CoA <-> NADH + H+ + 3-Oxo-OPC6-CoA  (cytosol)
   Genes: 1624__SBML_DOT:SBML_DOT__peg_._752